A KEGG organism pathway
Organism: Helicobacter pylori 35A (Prokaryotes > Bacteria > Campylobacterota > Helicobacter)
Projected from a reference pathway through KEGG orthologs, so not all of it need apply to this organism.

Reactions:
D-Glucose 1-phosphate => UDP-glucose. UTP + D-Glucose 1-phosphate <=> Diphosphate + UDP-glucose (R00289, EC 2.7.7.9). Catalysed by UTP--glucose-1-phosphate uridylyltransferase: galU (HMPREF4655_20954).
D-Ribulose 5-phosphate <=> D-Xylulose 5-phosphate (R01529, EC 5.1.3.1). Catalysed by ribulose-phosphate 3-epimerase: rpe (HMPREF4655_20147).
D-Ribulose 1-phosphate <=> Glycerone phosphate + Glycolaldehyde (R12696, EC 4.1.2.17). Catalysed by L-fuculose-phosphate aldolase: HMPREF4655_20343.

Name of this pathway: Pentose and glucuronate interconversions - Helicobacter pylori 35A
KEGG pathway hpo00040
Class: Metabolism > Carbohydrate metabolism
